A KEGG organism pathway
Organism: Helicobacter pylori B8 (Prokaryotes > Bacteria > Campylobacterota > Helicobacter)
Genes are placed on KEGG's reference pathway by orthology. The organism may not use every step.

Reaction sequence 1 (genes listed for only part of it):
1. Acetyl-CoA => Pyruvate. 2 Reduced ferredoxin + Acetyl-CoA + CO2 + 2 H+ <=> 2 Oxidized ferredoxin + Pyruvate + CoA (R01196, EC 1.2.7.1, 1.2.7.11). Catalysed by pyruvate ferredoxin oxidoreductase alpha subunit: porA (HPB8_394); pyruvate ferredoxin oxidoreductase beta subunit: porB (HPB8_393); pyruvate ferredoxin oxidoreductase delta subunit: porD (HPB8_395); pyruvate ferredoxin oxidoreductase gamma subunit: porG (HPB8_396); 2-oxoglutarate/2-oxoacid ferredoxin oxidoreductase subunit alpha: oorA (HPB8_787); 2-oxoglutarate/2-oxoacid ferredoxin oxidoreductase subunit beta: oorB (HPB8_788). Alternatively: Pyruvate + CoA + Oxidized flavodoxin <=> Acetyl-CoA + CO2 + Reduced flavodoxin (R10866, EC 1.2.8.1). Catalysed by pyruvate synthase (flavodoxin) subunit B: porB; pyruvate synthase (flavodoxin) subunit C: porG; pyruvate synthase (flavodoxin) subunit D: porD.
2. Pyruvate => Phosphoenolpyruvate. ATP + Pyruvate + H2O <=> AMP + Phosphoenolpyruvate + Orthophosphate (R00199, EC 2.7.9.2). Catalysed by pyruvate, water dikinase: ppsA (HPB8_1446).
3. Phosphoenolpyruvate => Oxaloacetate. Reaction R00345. No gene is listed for this step.
4. Oxaloacetate => (S)-Malate. Reaction R00342. No gene is listed for this step.
5. (S)-Malate <=> Fumarate. (S)-Malate <=> Fumarate + H2O (R01082, EC 4.2.1.2). Catalysed by fumarate hydratase, class II: fumC (HPB8_154).
6. Fumarate <=> Succinate. Quinone + Succinate <=> Hydroquinone + Fumarate (R02164, EC 1.3.5.1). Catalysed by succinate dehydrogenase flavoprotein subunit: frdA (HPB8_1375); succinate dehydrogenase iron-sulfur subunit: frdB (HPB8_1376); succinate dehydrogenase subunit C: frdC (HPB8_1374).
7. Succinate => Succinyl-CoA. Reaction R00405. No gene is listed for this step.
8. Succinyl-CoA => 2-Oxoglutarate. 2 Reduced ferredoxin + Succinyl-CoA + CO2 + 2 H+ <=> 2 Oxidized ferredoxin + 2-Oxoglutarate + CoA (R01197, EC 1.2.7.11, 1.2.7.3). Catalysed by 2-oxoglutarate/2-oxoacid ferredoxin oxidoreductase subunit alpha: oorA; 2-oxoglutarate/2-oxoacid ferredoxin oxidoreductase subunit beta: oorB; 2-oxoglutarate ferredoxin oxidoreductase subunit delta: oorD (HPB8_786); 2-oxoglutarate ferredoxin oxidoreductase subunit gamma: oorC (HPB8_789).
9. 2-Oxoglutarate => Isocitrate. Isocitrate + NADP+ <=> 2-Oxoglutarate + CO2 + NADPH + H+ (R00267, EC 1.1.1.42). Catalysed by isocitrate dehydrogenase: icd (HPB8_1597).
10. Isocitrate => cis-Aconitate. Isocitrate <=> cis-Aconitate + H2O (R01900, EC 4.2.1.3). Catalysed by aconitate hydratase 2 / 2-methylisocitrate dehydratase: acnB (HPB8_988).
11. cis-Aconitate => Citrate. Citrate <=> cis-Aconitate + H2O (R01325, EC 4.2.1.3). Catalysed by aconitate hydratase 2 / 2-methylisocitrate dehydratase: acnB.
12. Citrate => (3S)-Citryl-CoA. Reaction R01322. No gene is listed for this step.
13. (3S)-Citryl-CoA => Oxaloacetate + Acetyl-CoA. Reaction R00354. No gene is listed for this step.

Further reactions:
* Acetyl-CoA => Malonyl-CoA. ATP + Acetyl-CoA + HCO3- <=> ADP + Orthophosphate + Malonyl-CoA (R00742, EC 6.4.1.2). Catalysed by acetyl-CoA carboxylase, biotin carboxylase subunit: accC (HPB8_418); acetyl-CoA carboxylase carboxyl transferase subunit alpha: accA (HPB8_753); acetyl-CoA carboxylase carboxyl transferase subunit beta: accD (HPB8_596); acetyl-CoA carboxylase biotin carboxyl carrier protein: accB (HPB8_419).
* Acetoacetyl-CoA => Acetyl-CoA. 2 Acetyl-CoA <=> CoA + Acetoacetyl-CoA (R00238, EC 2.3.1.9). Catalysed by acetyl-CoA C-acetyltransferase: atoB (HPB8_890).
* 10-Formyltetrahydrofolate => 5,10-Methenyltetrahydrofolate. 5,10-Methenyltetrahydrofolate + H2O <=> 10-Formyltetrahydrofolate + H+ (R01655, EC 3.5.4.9). Catalysed by methylenetetrahydrofolate dehydrogenase (NADP+) / methenyltetrahydrofolate cyclohydrolase: folD (HPB8_773).
* 5,10-Methenyltetrahydrofolate => 5,10-Methylenetetrahydrofolate. 5,10-Methylenetetrahydrofolate + NADP+ <=> 5,10-Methenyltetrahydrofolate + NADPH (R01220, EC 1.5.1.5). Catalysed by methylenetetrahydrofolate dehydrogenase (NADP+) / methenyltetrahydrofolate cyclohydrolase: folD.
* Acetyl-CoA <=> Acetyl phosphate. Acetyl-CoA + Orthophosphate <=> CoA + Acetyl phosphate (R00230, EC 2.3.1.8). Catalysed by phosphate acetyltransferase: pta (HPB8_647).
* Acetate => Acetyl-CoA. ATP + Acetate + CoA <=> AMP + Diphosphate + Acetyl-CoA (R00235, EC 6.2.1.1). Catalysed by acetyl-CoA synthetase: acsA (HPB8_1163).

This pathway is Carbon fixation pathways in prokaryotes - Helicobacter pylori B8.
KEGG pathway hpl00720
Class: Metabolism > Energy metabolism

Carbon fixation is an important pathway for autotrophs living in various environments. Plants and cyanobacteria fix CO2 as organic compounds using solar energy mainly by the reductive pentose phosphate cycle (also called Calvin cycle, Calvin-Benson cycle, or Calvin-Benson-Bassham cycle). There are, at least, five additional carbon fixation pathways known to exist in autotrophic bacteria and archaea, which differ in reducing compounds, energy source, and oxygen sensitivity of enzymes. (i) The reductive citric acid cycle (Arnon-Buchanan cycle) is found in microaerophiles and anaerobes, such as green sulfur bacteria. In one complete turn of this cycle, four molecules of CO2 are fixed by the enzymes that are sensitive to oxygen, resulting in the production of one molecule of oxaloacetate, which is itself an intermediate of the cycle. (ii) The reductive acetyl-CoA pathway (Wood-Ljungdahl pathway) is found in strictly anaerobic bacteria and archaea (Proteobacteria, Planctomycetes, Spirochaetes, and Euryarchaeota), some of which are methane-forming. A bifunctional enzyme, carbon monoxide dehydrogenase/acetyl-CoA synthase, catalyzes the reactions from CO2 to CO and from CO2 to a methyl group, and then to generate acetyl-CoA. (iii) The 3-hydroxypropionate bicycle is found in some green non-sulphur bacteria of the family Chloroflexaceae. In one complete turn of this bicycle, three molecules of bicarbonate are converted into one molecule of pyruvate. In addition, this bicycle provides the secondary benefit of useful intermediates for biosynthesis: acetyl-CoA, glyoxylate, and succinyl-CoA. (iv) The hydroxypropionate-hydroxybutyrate cycle is found in aerobic Crenarchaeota, Acidianus, Metallosphaera, and Sulfolobales. Some of the intermediates and the carboxylation reactions are the same as in the 3-hydroxypropionate bicycle. One complete turn of this cycle generates two molecules of acetyl-CoA, one of which is reutilized in the the cycle and the other is removed for cell material biosynthesis. (v) The dicarboxylate-hydroxybutyrate cycle was named after its intermediates: succinate (a kind of dicarboxylate) and hydroxybutyrate. This cycle has been found only in Ignicoccus hospitals, a strictly anaerobic hyperthermophilic archaea. Recent genome study suggests that this cycle may exist in Desulfurococcales (to which Ignicoccus belongs) and Thermoproteales (a taxon close to the origin of archaea). The first half of the cycle, from acetyl-CoA to succinate-CoA, corresponds to the reductive citric acid cycle and the latter half of the cycle, from succinate-CoA to two molecules of acetyl-CoA, corresponds to the hydroxypropionate-hydroxybutyrate cycle.
